One subsystem of Path2Models BMID000000140227, a genome-scale metabolic model of Burkholderia mallei (strain NCTC 10247): 44 reactions and 87 genes.
The model assigns no subsystems; reactions are grouped by the KEGG pathway of their KEGG reaction, so a group may be only a fragment of its pathway. Arrows are two-way because the pipeline did not curate directions.

- CoA + acetoacetyl-CoA(4-) ⇌ 2 acetyl-CoA(4-) in the intracellular. Acetyl-CoA:acetyl-CoA C-acetyltransferase (EC 2.3.1.16, 2.3.1.9), encoded by BMA10247_1076 or BMA10247_1081 or BMA10247_1199 or BMA10247_2277 or BMA10247_2729.
- CoA + acetate + ATP ⇌ acetyl-CoA(4-) + ADP + phosphate in the intracellular. Acetate:CoA ligase (ADP-forming) (EC 6.2.1.13), encoded by BMA10247_A0404 or BMA10247_0599 or BMA10247_A2054.
- dihydrolipoylprotein + acetyl-CoA(4-) ⇌ CoA + [Dihydrolipoyllysine-residue acetyltransferase] S-acetyldihydrolipoyllysine in the intracellular. acetyl-CoA:enzyme N6-(dihydrolipoyl)lysine S-acetyltransferase (EC 2.3.1.12), encoded by BMA10247_1501 or BMA10247_1002 or BMA10247_1500 or BMA10247_1502 or BMA10247_A0512 or BMA10247_A2299.
- H(+) + [Dihydrolipoyllysine-residue acetyltransferase] S-acetyldihydrolipoyllysine + Thiamine diphosphate ⇌ 2-Hydroxyethyl-ThPP + Enzyme N6-(lipoyl)lysine in the intracellular. R03270 (EC 1.2.4.1), encoded by BMA10247_1502 or BMA10247_A0512 or BMA10247_1002 or BMA10247_1500 or BMA10247_1501 or BMA10247_A2299.
- H(+) + H(+) + pyruvate + Thiamine diphosphate ⇌ CO(2) + 2-Hydroxyethyl-ThPP in the intracellular. pyruvate:thiamin diphosphate acetaldehydetransferase (decarboxylating) (EC 1.2.4.1, 2.2.1.6, 4.1.1.1), encoded by BMA10247_1502 or BMA10247_A0512 or BMA10247_0396 or BMA10247_0397 or BMA10247_3054 or BMA10247_A0246 or BMA10247_1002 or BMA10247_1500 or BMA10247_1501 or BMA10247_A2299 or MetaCyc_GH97_4143_MONOMER or MetaCyc_GH97_1496_MONOMER or MetaCyc_GH97_5814_MONOMER.
- H(+) + oxaloacetate + GTP ⇌ CO(2) + GDP(2-) + phosphoenolpyruvate in the intracellular. GTP:oxaloacetate carboxy-lyase (adding GTP;phosphoenolpyruvate-forming) (EC 4.1.1.32), encoded by BMA10247_0533 or BMA10247_1599 or MetaCyc_GH97_532_MONOMER.
- H(+) + CO(2) + phosphoenolpyruvate + IDP ⇌ ITP(3-) + oxaloacetate in the intracellular. ITP:oxaloacetate carboxy-lyase (adding ITP; phosphoenolpyruvate-forming) (EC 4.1.1.32, 4.1.1.49), encoded by BMA10247_0533 or BMA10247_1599.
- H(+) + NADH(2-) + oxaloacetate ⇌ NAD(+) + (S)-malate in the intracellular. (S)-malate:NAD+ oxidoreductase (EC 1.1.1.299, 1.1.1.37, 1.1.1.38), encoded by BMA10247_A0497 or MetaCyc_GH97_4030_MONOMER.
- H2O + fumarate(2-) ⇌ (S)-malate in the intracellular. (S)-malate hydro-lyase (fumarate-forming) (EC 4.2.1.2), encoded by BMA10247_0259 or BMA10247_A2058 or MetaCyc_GH97_259_MONOMER.
- CO(2) + pyruvate + NADPH ⇌ NADP(+) + (S)-malate in the intracellular. (S)-Malate:NADP+ oxidoreductase(oxaloacetate-decarboxylating) (EC 1.1.1.38, 1.1.1.39, 1.1.1.40, 4.1.1.3), encoded by BMA10247_3309 or BMA10247_3524 or MetaCyc_GH97_4408_MONOMER or MetaCyc_GH97_3507_MONOMER.
- NAD(+) + (S)-malate ⇌ NADH(2-) + CO(2) + pyruvate in the intracellular. (S)-malate:NAD+ oxidoreductase (decarboxylating) (EC 1.1.1.38, 1.1.1.39, 1.1.1.40, 4.1.1.3), encoded by BMA10247_3309 or BMA10247_3524 or MetaCyc_GH97_4408_MONOMER or MetaCyc_GH97_3295_MONOMER.
- H(+) + oxaloacetate + phosphate ⇌ CO(2) + H2O + phosphoenolpyruvate in the intracellular. phosphate:oxaloacetate carboxy-lyase (adding phosphate;phosphoenolpyruvate-forming) (EC 4.1.1.31), encoded by BMA10247_1599 or BMA10247_0533.
- H2O + pyruvate + Ubiquinone ⇌ CO(2) + acetate + Ubiquinol in the intracellular. pyruvate:ubiquinone oxidoreductase (EC 1.2.5.1), encoded by BMA10247_A0611.
- H2O + acetaldehyde + NAD(+) ⇌ 2 H(+) + NADH(2-) + acetate in the intracellular. Acetaldehyde:NAD+ oxidoreductase (EC 1.17.1.4, 1.2.1.18, 1.2.1.19, 1.2.1.21, 1.2.1.22, 1.2.1.24, 1.2.1.28, 1.2.1.3, 1.2.1.31, 1.2.1.32, 1.2.1.36, 1.2.1.39, 1.2.1.41, 1.2.1.46, 1.2.1.47, 1.2.1.48, 1.2.1.5, 1.2.1.69, 1.2.1.8, 1.5.1.12), encoded by BMA10247_1063 or BMA10247_1591 or BMA10247_3050 or BMA10247_A0846 or BMA10247_A0980 or BMA10247_A1631 or MetaCyc_GH97_3782_MONOMER or MetaCyc_GH97_4409_MONOMER or MetaCyc_GH97_5420_MONOMER or MetaCyc_GH97_94_MONOMER or MetaCyc_GH97_1583_MONOMER or MetaCyc_GH97_3039_MONOMER.
- acetyl phosphate(2-) + ADP ⇌ acetate + ATP in the intracellular. ATP:acetate phosphotransferase (EC 2.7.2.1, 2.7.2.15), encoded by BMA10247_A0144 or MetaCyc_GH97_3680_MONOMER.
- H(+) + acetate + ATP ⇌ diphosphate(3-) + acetyl AMP in the intracellular. ATP:acetate adenylyltransferase (EC 6.2.1.1), encoded by BMA10247_0599 or BMA10247_A2054.
- H(+) + AMP + acetyl-CoA(4-) ⇌ CoA + acetyl AMP in the intracellular. acetyl adenylate:CoA acetyltransferase (EC 6.2.1.1), encoded by BMA10247_0599 or BMA10247_A2054.
- acetyl phosphate(2-) + phosphate ⇌ diphosphate(3-) + acetate in the intracellular. diphosphate:acetate phosphotransferase (EC 2.7.2.12), encoded by BMA10247_A0144.
- H2O + NADP(+) + acetaldehyde ⇌ 2 H(+) + acetate + NADPH in the intracellular. Acetaldehyde:NADP+ oxidoreductase (EC 1.2.1.3, 1.2.1.4, 1.2.1.5), encoded by BMA10247_1063 or BMA10247_1591 or BMA10247_3050 or BMA10247_A0846 or BMA10247_A0980 or BMA10247_A1631.
- H2O + acetyl phosphate(2-) ⇌ H(+) + acetate + phosphate in the intracellular. Acetyl phosphate phosphohydrolase (EC 3.6.1.7), encoded by BMA10247_A2235.
- H2O + acetyl-CoA(4-) ⇌ H(+) + CoA + acetate in the intracellular. Acetyl-CoA hydrolase (EC 3.1.2.1), encoded by MetaCyc_GH97_4142_MONOMER.
- H(+) + NADH(2-) + Enzyme N6-(lipoyl)lysine ⇌ dihydrolipoylprotein + NAD(+) in the intracellular. enzyme N6-(dihydrolipoyl)lysine:NAD+ oxidoreductase (EC 1.8.1.4), encoded by BMA10247_1002 or BMA10247_1500 or BMA10247_A2299 or BMA10247_1000 or BMA10247_1001 or BMA10247_A2300 or BMA10247_A2301 or BMA10247_A2302 or BMA10247_1501 or BMA10247_1502 or BMA10247_A0512.
- H(+) + NADH(2-) + pyruvate ⇌ (R)-lactate + NAD(+) in the intracellular. (R)-Lactate:NAD+ oxidoreductase (EC 1.1.1.28), encoded by BMA10247_1915 or MetaCyc_GH97_1905_MONOMER.
- 2 H(+) + pyruvate + 2 ferrocytochrome c ⇌ 2 ferricytochrome c + (R)-lactate in the intracellular. (R)-Lactate:ferricytochrome-c 2-oxidoreductase (EC 1.1.2.4), encoded by BMA10247_2602 or BMA10247_A1377.
- 2 H(+) + pyruvate + 2 ferrocytochrome c ⇌ (S)-lactate + 2 ferricytochrome c in the intracellular. (S)-Lactate:ferricytochrome-c 2-oxidoreductase (EC 1.1.2.3), encoded by BMA10247_A0415 or BMA10247_A0717.
- H(+) + NADH(2-) + pyruvate ⇌ (S)-lactate + NAD(+) in the intracellular. (S)-Lactate:NAD+ oxidoreductase (EC 1.1.1.27), encoded by BMA10247_A0415 or BMA10247_A0717 or MetaCyc_GH97_4408_MONOMER.
- pyruvate + (S)-malate ⇌ (S)-lactate + oxaloacetate in the intracellular. (S)-Lactate:oxaloacetate oxidoreductase (EC 1.1.99.7), encoded by BMA10247_A0415 or BMA10247_A0717.
- H2O + (S)-lactaldehyde + NAD(+) ⇌ 2 H(+) + NADH(2-) + (S)-lactate in the intracellular. (S)-lactaldehyde:NAD+ oxidoreductase (EC 1.2.1.-, 1.2.1.21, 1.2.1.22), no gene assigned.
- H(+) + NADH(2-) + acetyl-CoA(4-) ⇌ CoA + acetaldehyde + NAD(+) in the intracellular. acetaldehyde:NAD+ oxidoreductase (CoA-acetylating) (EC 1.2.1.10), encoded by MetaCyc_GH97_3782_MONOMER or MetaCyc_GH97_5420_MONOMER or MetaCyc_GH97_94_MONOMER or MetaCyc_GH97_1583_MONOMER or MetaCyc_GH97_3039_MONOMER.
- CO(2) + ADP + phosphoenolpyruvate ⇌ ATP + oxaloacetate in the intracellular. ATP:oxaloacetate carboxy-lyase (transphosphorylating;phosphoenolpyruvate-forming) (EC 4.1.1.49), encoded by BMA10247_0533 or BMA10247_1599.
- H(+) + oxaloacetate + NADPH ⇌ NADP(+) + (S)-malate in the intracellular. (S)-malate:NADP+ oxidoreductase (EC 1.1.1.299, 1.1.1.82), encoded by BMA10247_A0497 or MetaCyc_GH97_4408_MONOMER.
- H2O + acetyl-CoA(4-) + glyoxylate ⇌ H(+) + CoA + (S)-malate in the intracellular. acetyl-CoA:glyoxylate C-acetyltransferase (thioester-hydrolysing, carboxymethyl-forming) (EC 2.3.3.9, 4.1.3.2), encoded by MetaCyc_GH97_1358_MONOMER.
- pyruvate + ATP + bicarbonate ⇌ H(+) + oxaloacetate + ADP + phosphate in the intracellular. Pyruvate:carbon-dioxide ligase (ADP-forming) (EC 6.4.1.1), encoded by MetaCyc_GH97_3268_MONOMER.
- H(+) + (R)-lactate + glutathione ⇌ (R)-S-lactoylglutathionate(1-) + H2O in the intracellular. (R)-S-Lactoylglutathione hydrolase (EC 3.1.2.6), encoded by BMA10247_0558 or MetaCyc_GH97_557_MONOMER.
- methylglyoxal + glutathione ⇌ (R)-S-lactoylglutathionate(1-) in the intracellular. (R)-S-Lactoylglutathione methylglyoxal-lyase (isomerizing) (EC 4.4.1.5), encoded by BMA10247_2426 or MetaCyc_GH97_2417_MONOMER.
- H(+) + CO(2) + reduced ferredoxin + acetyl-CoA(4-) ⇌ CoA + oxidized ferredoxin + pyruvate in the intracellular. pyruvate:ferredoxin 2-oxidoreductase (CoA-acetylating) (EC 1.2.7.-, 1.2.7.1), encoded by BMA10247_1002 or BMA10247_1500 or BMA10247_1501 or BMA10247_1502 or BMA10247_A0512 or BMA10247_A2299.
- pyruvate + ATP ⇌ H(+) + ADP + phosphoenolpyruvate in the intracellular. ATP:pyruvate 2-O-phosphotransferase (EC 2.7.1.40), encoded by BMA10247_0039 or BMA10247_1110 or BMA10247_1306 or MetaCyc_GH97_39_MONOMER.
- H2O + pyruvate + ATP ⇌ 2 H(+) + AMP + phosphoenolpyruvate + phosphate in the intracellular. ATP:pyruvate,water phosphotransferase (EC 2.7.9.2), encoded by BMA10247_1306 or BMA10247_0039 or MetaCyc_GH97_1303_MONOMER.
- pyruvate + ribonucleoside triphosphate ⇌ ribonucleoside diphosphate + phosphoenolpyruvate in the intracellular. NTP:pyruvate O2-phosphotransferase (EC 2.7.1.40), encoded by BMA10247_0039 or BMA10247_1306.
- CoA + pyruvate ⇌ acetyl-CoA(4-) + formate in the intracellular. Acetyl-CoA:formate C-acetyltransferase (EC 1.97.1.4, 2.3.1.54), encoded by BMA10247_1002 or BMA10247_1500 or BMA10247_1501 or BMA10247_1502 or BMA10247_A0512 or BMA10247_A2299.
- H(+) + malonyl-CoA(5-) + ADP + phosphate ⇌ acetyl-CoA(4-) + ATP + bicarbonate in the intracellular. Acetyl-CoA:carbon-dioxide ligase (ADP-forming) (EC 6.4.1.2), encoded by BMA10247_1430 or BMA10247_3282 or BMA10247_3283 or BMA10247_A0532 or BMA10247_A2158.
- H2O + acetyl-CoA(4-) + 3-methyl-2-oxobutanoate ⇌ H(+) + CoA + (2S)-2-isopropylmalate(2-) in the intracellular. acetyl-CoA:3-methyl-2-oxobutanoate C-acetyltransferase (thioester-hydrolysing, carboxymethyl-forming) (EC 2.3.3.13, 4.1.3.12), encoded by BMA10247_2913 or MetaCyc_GH97_2903_MONOMER.
- CoA + acetyl phosphate(2-) ⇌ acetyl-CoA(4-) + phosphate in the intracellular. acetyl-CoA:phosphate acetyltransferase (EC 2.3.1.8), encoded by BMA10247_A0145 or MetaCyc_GH97_3681_MONOMER.
- succinate(2-) + Ubiquinone ⇌ Ubiquinol + fumarate(2-) in the intracellular. Succinate:ubiquinone oxidoreductase (EC 1.3.5.1), encoded by BMA10247_A0499 or BMA10247_A0500 or BMA10247_A0501 or BMA10247_A0502 or BMA10247_A2285.

Subsystem: Pyruvate metabolism